Transport, Outer Membrane Porin in an organism or community that the file does not name
Subsystem of Rectum.out.p_ctg.gfa.seq.fa.len.linear.fa.bin.1282 (ParkinsonLab/ChickenGIT_modeling), a genome-scale metabolic model of an organism or community that the file does not name. It holds 3 reactions.
The model file names no subsystems; reactions are grouped by the subsystem or pathway that their identifiers have in BiGG, VMH, KEGG or MetaCyc, so a group may be only a fragment of its pathway.

- (R)-1,2-Propanediol [cytosol] ⇌ (R)-1,2-Propanediol [extracellular space]. (R)-Propane-1,2-diol transport via diffusion (extracellular to periplasm), no gene assigned.
- DMSO [cytosol] ⇌ DMSO [extracellular space]. Dimethyl sulfoxide transport via diffusion (extracellular to periplasm), no gene assigned.
- indol [cytosol] ⇌ indol [extracellular space]. Indole transport via diffusion (extracellular to periplasm), no gene assigned.